Caprolactam degradation in Clostridium difficile BI1
Subsystem of Path2Models BMID000000142160, a genome-scale metabolic model of Clostridium difficile BI1. It holds 1 reaction and 1 gene.
The model assigns no subsystems; reactions are grouped by the KEGG pathway of their KEGG reaction, so a group may be only a fragment of its pathway. Arrows are two-way because the pipeline did not curate directions.

1. (S)-3-hydroxyacyl-CoA:NAD+ oxidoreductase, EC 1.1.1.157, 1.1.1.35
   H(+) + NADH(2-) + 3-oxoadipyl-CoA(5-) <-> 3-hydroxyadipyl-CoA + NAD(+)  (intracellular)
   Genes: CDBI1_04785